NT5009 (franciscozorrilla/melanie_screen_GEMs): Fatty Acid Metabolism
Organism: an organism or community that the file does not name
8 reactions.
The model file names no subsystems; reactions are grouped by the subsystem or pathway that their identifiers have in BiGG, VMH, KEGG or MetaCyc, so a group may be only a fragment of its pathway.

1. Palmitoyl CoA desaturase  n C160CoA   n C161CoA (DESAT16), EC 1.14.19.1
   H+ + NADPH + O2 + Palmitoyl-CoA (n-C16:0CoA) → 2 H2O + Hexadecenoyl-CoA (n-C16:1CoA) + NADP+  (cytosol)

2. FAO10
   ATP + 9 CoA + 7 FAD + 8 H2O + 8 NAD+ + Octadecenoate (n-C18:1) → 9 Acetyl-CoA + AMP + 7 FADH2 + 8 H+ + 8 NADH + Diphosphate  (cytosol)

3. FAO11
   ATP + 8 CoA + 6 FAD + 7 H2O + Hexadecenoate (n-C16:1) + 7 NAD+ → 8 Acetyl-CoA + AMP + 6 FADH2 + 7 H+ + 7 NADH + Diphosphate  (cytosol)

4. PLIPA1E160, EC 3.1.1.32
   H2O + Phosphatidylethanolamine (dihexadecanoyl, n-C16:0) → 2-Acyl-sn-glycero-3-phosphoethanolamine (n-C16:0) + H+ + Hexadecanoate (n-C16:0)  (cytosol)

5. Fatty acid oxidation (n-C16:0) (FAO2)
   ATP + 8 CoA + 7 FAD + 7 H2O + Hexadecanoate (n-C16:0) + 7 NAD+ → 8 Acetyl-CoA + AMP + 7 FADH2 + 7 H+ + 7 NADH + Diphosphate  (cytosol)

6. PLIPA1E180, EC 3.1.1.32
   H2O + Phosphatidylethanolamine (dioctadecanoyl, n-C18:0) → 2-Acyl-sn-glycero-3-phosphoethanolamine (n-C18:0) + H+ + Octadecanoate (n-C18:0)  (cytosol)

7. Fatty acid oxidation (octadecanoate) (FAO3)
   ATP + 9 CoA + 8 FAD + 8 H2O + 8 NAD+ + Octadecanoate (n-C18:0) → 9 Acetyl-CoA + AMP + 8 FADH2 + 8 H+ + 8 NADH + Diphosphate  (cytosol)

8. FAS200
   3 H+ + Malonyl-CoA + 2 NADPH + Octadecanoate (n-C18:0) → CO2 + CoA + H2O + 2 NADP+ + Arachidic acid  (cytosol)